Methylacidiphylum fumariolicum Pic - GEMv1.0.2 (cristalzucsd/Methylacidiphilum_fumariolicum): Transport, Inner Membrane
Organism: an organism or community that the file does not name
19 reactions and 5 genes.
The model file names no subsystems; reactions are grouped by the subsystem or pathway that their identifiers have in BiGG, VMH, KEGG or MetaCyc, so a group may be only a fragment of its pathway.

reaction | equation | compartment | EC | gene rule | PMID
D-alanyl-D-alanine (DalaDala) transport via ABC system (periplasm) | D-alanyl-D-alanine [periplasm] + ATP [cytosol] + H2O [cytosol] <-> ADP [cytosol] + D-alanyl-D-alanine [cytosol] + 2 H+ [cytosol] + phosphate [cytosol] | several | 7.4.2.9 | KZZ20_RS07220 | -
Iron (II) transport via ABC system (GTP) (periplasm) | Fe2+ [periplasm] + GTP [cytosol] + H2O [cytosol] -> Fe2+ [cytosol] + GDP [cytosol] + H+ [cytosol] + phosphate [cytosol] | several | - | KZZ20_RS07335 | -
Fatty-acid--CoA ligase (isobutanoate transport via vectoral Co-A coupling) | ATP + CoA + isobutanoate <-> AMP + isobutanoyl-CoA + diphosphate | cytosol | 6.2.1.1 | acs | -
Hydrogen transport diffusion (periplasm) | H2 [periplasm] <-> H2 [cytosol] | several | - | - | -
CO2 transporter via diffusion (periplasm) | CO2 [periplasm] <-> CO2 [cytosol] | several | - | - | -
Nitrogen exchange, diffusion (periplasm) | N2 [periplasm] <-> N2 [cytosol] | several | - | - | -
H2O transport via diffusion (periplasm) | H2O [periplasm] <-> H2O [cytosol] | several | - | - | -
Cob(1)alamin transport via ABC system (periplasm) | ATP [cytosol] + H2O [cytosol] + cobalamin [periplasm] -> ADP [cytosol] + cobalamin [cytosol] + H+ [cytosol] + phosphate [cytosol] | several | 3.6.3.33 | KZZ20_RS04870 | -
Formaldehyde transport via diffusion (periplasm) | formaldehyde [periplasm] <-> formaldehyde [cytosol] | several | - | - | -
Mercury  Hg2  transport via diffusion  periplasm to cytoplasm | Hg2+ [periplasm] -> Hg2+ [cytosol] | several | - | KZZ20_RS04780 | -
Calcium transport via ABC system (periplasm) | ATP [cytosol] + H2O [cytosol] + Calcium [periplasm] -> ADP [cytosol] + Calcium [cytosol] + H+ [cytosol] + phosphate [cytosol] | several | 3.6.3.8 | - | -
Formate transport via diffusion (cytoplasm to periplasm) | formate [periplasm] <-> formate [cytosol] + H+ [cytosol] | several | - | - | -
Succinate transport via diffusion in (periplasm) | succinate [periplasm] <-> succinate [cytosol] + 2 H+ [cytosol] | several | - | - | -
2-oxoglutarate reversible transport via symport (periplasm) | 2-oxoglutarate [periplasm] + H+ [periplasm] <-> 2-oxoglutarate [cytosol] + 3 H+ [cytosol] | several | - | - | -
Acetate reversible transport via proton symport (periplasm) | acetate [periplasm] + H+ [periplasm] <-> acetate [cytosol] + 2 H+ [cytosol] | several | - | - | -
Pyruvate reversible transport via proton symport (periplasm) | H+ [periplasm] + pyruvate [periplasm] <-> 2 H+ [cytosol] + pyruvate [cytosol] | several | - | - | -
L-lactate reversible transport via proton symport (periplasm) | H+ [periplasm] + (S)-lactate [periplasm] <-> 2 H+ [cytosol] + (S)-lactate [cytosol] | several | - | - | -
Ethanol reversible transport via diffusion (periplasm) | ethanol [periplasm] <-> ethanol [cytosol] | several | - | - | -
Cyanate transport via proton symport (periplasm) | cyanate [periplasm] + H+ [periplasm] -> cyanate [cytosol] + H+ [cytosol] | several | - | - | -

Genes: KZZ20_RS07220, KZZ20_RS07335, acs, KZZ20_RS04870, KZZ20_RS04780